Cardiolipin Biosynthesis CL(8:0/10:0/10:0/i-12:0) (SMP0304137)

Organism: Mus musculus
Category: Metabolite Pathway / Metabolic

Reactions among these elements:
1. Dihydroxyacetone phosphate + NADH => Glycerol 3-phosphate + NAD; enzyme: Glycerol-3-phosphate dehydrogenase [NAD(+)], cytoplasmic (Gpd1)
2. Octanoyl-CoA + Glycerol 3-phosphate => Coenzyme A + LysoPA(8:0/0:0); enzyme: Glycerol-3-phosphate acyltransferase (Gpam)

Proteins:
Glycerol-3-phosphate dehydrogenase [NAD(+)], cytoplasmic (Gpd1, P13707); Glycerol-3-phosphate dehydrogenase [NAD(+)], cytoplasmic (Gpd1, Q5DTS5); 1-Acyl-sn-glycerol-3-phosphate acyltransferase epsilon (Agpat5, Q9D1E8); 1-acyl-sn-glycerol-3-phosphate acyltransferase epsilon (Agpat5, Q8CGN6); Phosphatidate cytidylyltransferase 2 (Cds2, Q99L43); Phosphatidate cytidylyltransferase 2 (Cds2, Q6NSU1); CDP-diacylglycerol--glycerol-3-phosphate 3-phosphatidyltransferase, mitochondrial (Pgs1, Q8BHF7); CDP-diacylglycerol--glycerol-3-phosphate 3-phosphatidyltransferase, mitochondrial (Pgs1, Q8R4R7); Phosphatidylglycerophosphatase and protein-tyrosine phosphatase 1 (Ptpmt1, Q66GT5); Phosphatidylglycerophosphatase and protein-tyrosine phosphatase 1 (Ptpmt1, Q9D622); Glycerol-3-phosphate acyltransferase; Cardiolipin synthase

Genes in the diagram:
Gpam, Crls1

Metabolites:
Coenzyme A; Cytidine monophosphate; Cytidine triphosphate; Decanoyl-CoA; Dihydroxyacetone phosphate; Glycerol 3-phosphate; Hydrogen Ion; LysoPA(8:0/0:0); NAD; NADH; Octanoyl-CoA; PA(8:0/10:0); PG(16:0/16:0); Phosphate; Pyrophosphate; Water

Summary:
Cardiolipin (CL) is an important component of the inner mitochondrial membrane where it constitutes about 20% of the total lipid composition. It is essential for the optimal function of numerous enzymes that are involved in mitochondrial energy metabolism (Wikipedia). Cardiolipin biosynthesis occurs mainly in the mitochondria, but there also exists an alternative synthesis route for CDP-diacylglycerol that takes place in the endoplasmic reticulum. This second route may supplement this pathway. All membrane-localized enzymes are coloured dark green in the image. First, dihydroxyacetone phosphate (or glycerone phosphate) from glycolysis is used by the cytosolic enzyme glycerol-3-phosphate dehydrogenase [NAD(+)] to synthesize sn-glycerol 3-phosphate. Second, the mitochondrial outer membrane enzyme glycerol-3-phosphate acyltransferase esterifies an acyl-group to the sn-1 position of sn-glycerol 3-phosphate to form 1-acyl-sn-glycerol 3-phosphate (lysophosphatidic acid or LPA). Third, the enzyme 1-acyl-sn-glycerol-3-phosphate acyltransferase converts LPA into phosphatidic acid (PA or 1,2-diacyl-sn-glycerol 3-phosphate) by esterifying an acyl-group to the sn-2 position of the glycerol backbone. PA is then transferred to the inner mitochondrial membrane to continue cardiolipin synthesis. Fourth, magnesium-dependent phosphatidate cytidylyltransferase catalyzes the conversion of PA into CDP-diacylglycerol. Fifth, CDP-diacylglycerol--glycerol-3-phosphate 3-phosphatidyltransferase synthesizes phosphatidylglycerophosphate (PGP). Sixth, phosphatidylglycerophosphatase and protein-tyrosine phosphatase dephosphorylates PGP to form phosphatidylglycerol (PG). Last, cardiolipin synthase catalyzes the synthesis of cardiolipin by transferring a phosphatidyl group from a second CDP-diacylglycerol to PG. It requires a divalent metal cation cofactor.

References:
PMID 3027100, PMID 3755721, PMID 3015943, PMID 1721057, PMID 16682971, PMID 16141072